One subsystem of Sc_iND750 (matthiaskoenig/cyfluxviz-toolbox), a genome-scale metabolic model of Saccharomyces cerevisiae S288C: 16 reactions and 17 genes.

1. allantoinase reversible reaction, EC 3.5.2.5
   Allantoin + H2O <=> Allantoate + H  (cytosol)
   Genes: DAL1 [YIR027C]

2. Allantoate amidinohydrolase reversible, EC 3.5.3.4
   Allantoate + H2O <=> Ureidoglycolate + Urea  (cytosol)
   Genes: DAL2 [YIR029W]

3. Ureidoglycolate hydrolase, EC 3.5.3.19
   2 H + H2O + Ureidoglycolate <=> CO2 + Glyoxylate + 2 Ammonium  (cytosol)
   Genes: DAL3 [YIR032C]

4. histidyl tRNA synthetase mitochondrial, EC 6.1.1.21
   ATP + L Histidine + tRNA His R => AMP + L Histidyl tRNA His + Diphosphate  (mitochondria)
   Genes: HTS1 [YPR033C]

5. phosphoribosylpyrophosphate synthetase, EC 2.7.6.1
   ATP + alpha D Ribose 5 phosphate <=> AMP + H + 5 Phospho alpha D ribose 1 diphosphate  (cytosol)
   Genes: PRS5 [YOL061W] or PRS4 [YBL068W] or PRS2 [YER099C] or PRS3 [YHL011C] or PRS1 [YKL181W]

6. ATP phosphoribosyltransferase, EC 2.4.2.17
   ATP + 5 Phospho alpha D ribose 1 diphosphate => Diphosphate + 1 5 Phosphoribosyl ATP  (cytosol)
   Genes: HIS1 [YER055C]

7. phosphoribosyl ATP pyrophosphatase, EC 3.6.1.31
   H2O + 1 5 Phosphoribosyl ATP => H + Diphosphate + 1 5 Phosphoribosyl AMP  (cytosol)
   Genes: HIS4 [YCL030C]

8. phosphoribosyl AMP cyclohydrolase, EC 3.5.4.19
   H2O + 1 5 Phosphoribosyl AMP => 1 5 Phosphoribosyl 5 5 phosphoribosylamino methylideneaminoimidazole 4 carboxamide  (cytosol)
   Genes: HIS4 [YCL030C]

9. 1 5 phosphoribosyl 5 5 phosphoribosylamino methylideneamino imidazole 4 carboxamide isomerase irreversible, EC 5.3.1.16
   1 5 Phosphoribosyl 5 5 phosphoribosylamino methylideneaminoimidazole 4 carboxamide => 5 5 phospho 1 deoxyribulos 1 ylamino methylideneamino 1 5 phosphoribosyl imidazole 4 carboxamide  (cytosol)
   Genes: HIS6 [YIL020C]

10. Imidazole glycerol 3 phosphate synthase, EC 2.4.2.-, 4.1.3.-, 4.3.2.
   L Glutamine + 5 5 phospho 1 deoxyribulos 1 ylamino methylideneamino 1 5 phosphoribosyl imidazole 4 carboxamide => 5 Amino 1 5 Phospho D ribosyl imidazole 4 carboxamide + D erythro 1 Imidazol 4 yl glycerol 3 phosphate + L Glutamate + H  (cytosol)
   Genes: HIS7 [YBR248C]

11. imidazoleglycerol phosphate dehydratase, EC 4.2.1.19
   D erythro 1 Imidazol 4 yl glycerol 3 phosphate => H2O + 3 Imidazol 4 yl 2 oxopropyl phosphate  (cytosol)
   Genes: HIS3 [YOR202W]

12. histidinol phosphate transaminase, EC 2.6.1.9
   L Glutamate + 3 Imidazol 4 yl 2 oxopropyl phosphate => 2 Oxoglutarate + L Histidinol phosphate  (cytosol)
   Genes: HIS5 [YIL116W]

13. histidinol phosphatase, EC 3.1.3.15
   H2O + L Histidinol phosphate => L Histidinol + Phosphate  (cytosol)
   Genes: HIS2 [YFR025C]

14. histidinol dehydrogenase, EC 1.1.1.23
   H2O + L Histidinol + 2 NAD+ => 3 H + L Histidine + 2 Nicotinamide adenine dinucleotide reduced  (cytosol)
   Genes: HIS4 [YCL030C]

15. hnRNP arginine N methyltransferase, EC 2.1.1.-
   S Adenosyl L methionine + L Histidine => N pai Methyl L histidine + S Adenosyl L homocysteine + H  (cytosol)
   Genes: HMT1 [YBR034C]

16. Histidyl tRNA synthetase, EC 6.1.1.21
   ATP + L Histidine + tRNA His R => AMP + L Histidyl tRNA His + Diphosphate  (cytosol)
   Genes: HTS1 [YPR033C]

Subsystem: Histidine Metabolism